One subsystem of 2702.471 (emmamglass/bacterialvaginosis_interactions), a genome-scale metabolic model of Gardnerella vaginalis: 4 reactions and 5 genes.
The model file names no subsystems; reactions are grouped by the subsystem or pathway that their identifiers have in BiGG, VMH, KEGG or MetaCyc, so a group may be only a fragment of its pathway.
The model names genes by KEGG entries, such as gva:HMPREF0424_1276. These are probably homologs, not this organism's own genes.

1. 1D-myo-inositol-3-phosphate lyase (isomerizing), EC 5.5.1.4
   6-O-phosphonato-alpha-D-glucopyranose -> Inositol 3-phosphate  (cytosol)
   Genes: gva:HMPREF0424_1276

2. Myo-Inositol-1(Or 4)-Monophosphatase, EC 3.1.3.25
   H2O + Inositol 3-phosphate -> Phosphate + L-Inositol  (cytosol)
   Genes: gvg:HMPREF0421_20796

3. Dtdp-Glucose 4,6-Dehydratase, EC 4.2.1.46
   dTDPglucose -> dTDP-4-oxo-6-deoxy-D-glucose + H2O  (cytosol)
   Genes: gva:HMPREF0424_1177

4. Hexokinase, EC 2.7.1.1, 2.7.1.2
   ATP + D-Glucose <-> ADP + H+ + D-glucose-6-phosphate  (cytosol)
   Genes: pmo:Pmob_0855 or bks:BBKW_1887

Subsystem: Streptomycin biosynthesis